# Cardiolipin Biosynthesis CL(16:0/16:0/22:5(7Z,10Z,13Z,16Z,19Z)/18:1(9Z)) (SMP0092509, PW093530)

Organism: Rattus norvegicus
Category: Metabolic

## Description
Cardiolipin (CL) is an important component of the inner mitochondrial membrane where it constitutes about 20% of the total lipid composition. It is essential for the optimal function of numerous enzymes that are involved in mitochondrial energy metabolism (Wikipedia). Cardiolipin biosynthesis occurs mainly in the mitochondria, but there also exists an alternative synthesis route for CDP-diacylglycerol that takes place in the endoplasmic reticulum. This second route may supplement this pathway. All membrane-localized enzymes are coloured dark green in the image. First, dihydroxyacetone phosphate (or glycerone phosphate) from glycolysis is used by the cytosolic enzyme glycerol-3-phosphate dehydrogenase [NAD(+)] to synthesize sn-glycerol 3-phosphate. Second, the mitochondrial outer membrane enzyme glycerol-3-phosphate acyltransferase esterifies an acyl-group to the sn-1 position of sn-glycerol 3-phosphate to form 1-acyl-sn-glycerol 3-phosphate (lysophosphatidic acid or LPA). Third, the enzyme 1-acyl-sn-glycerol-3-phosphate acyltransferase converts LPA into phosphatidic acid (PA or 1,2-diacyl-sn-glycerol 3-phosphate) by esterifying an acyl-group to the sn-2 position of the glycerol backbone. PA is then transferred to the inner mitochondrial membrane to continue cardiolipin synthesis. Fourth, magnesium-dependent phosphatidate cytidylyltransferase catalyzes the conversion of PA into CDP-diacylglycerol. Fifth, CDP-diacylglycerol--glycerol-3-phosphate 3-phosphatidyltransferase synthesizes phosphatidylglycerophosphate (PGP). Sixth, phosphatidylglycerophosphatase and protein-tyrosine phosphatase dephosphorylates PGP to form phosphatidylglycerol (PG). Last, cardiolipin synthase catalyzes the synthesis of cardiolipin by transferring a phosphatidyl group from a second CDP-diacylglycerol to PG. It requires a divalent metal cation cofactor.

## Reactions
1. NADH + Dihydroxyacetone phosphate + Hydrogen Ion => NAD + Glycerol 3-phosphate; enzyme: Glycerol-3-phosphate dehydrogenase [NAD(+)], cytoplasmic (Gpd1l)
2. Palmityl-CoA + Glycerol 3-phosphate => Coenzyme A + LPA(16:0/0:0); enzyme: Glycerol-3-phosphate acyltransferase 2, mitochondrial (Gpat2)
3. Palmityl-CoA + LPA(16:0/0:0) => Coenzyme A + PA(16:0/16:0); enzyme: 1-acylglycerol-3-phosphate O-acyltransferase 1
4. Transport: PA(16:0/16:0) [Mitochondrial Outer Membrane] => PA(16:0/16:0) [Mitochondrial Inner Membrane]
5. Cytidine triphosphate + PA(16:0/16:0) => Pyrophosphate + CDP-DG(16:0/16:0); enzyme: Phosphatidate cytidylyltransferase (Cds2); EC 2.7.7.41
6. Glycerol 3-phosphate + CDP-DG(16:0/16:0) => Cytidine monophosphate + PGP(16:0/16:0); enzyme: CDP-diacylglycerol--glycerol-3-phosphate 3-phosphatidyltransferase (Pgs1); EC 2.7.8.5
7. Water + PGP(16:0/16:0) => PG(16:0/16:0) + Phosphate; enzyme: Phosphatidylglycerophosphatase and protein-tyrosine phosphatase 1 (Ptpmt1)
8. PG(16:0/16:0) + CDP-DG(22:5(7Z,10Z,13Z,16Z,19Z)/18:1(9Z)) => Cytidine monophosphate + CL(16:0/16:0/22:5(7Z,10Z,13Z,16Z,19Z)/18:1(9Z)); enzyme: Cardiolipin synthase (CMP-forming) (Crls1)

## Linked pathways
Glycolysis via Dihydroxyacetone phosphate

## Proteins
Phosphatidate cytidylyltransferase (Cds2, G3V8W2); Phosphatidylglycerophosphatase and protein-tyrosine phosphatase 1 (Ptpmt1, G3V7B6); CDP-diacylglycerol--glycerol-3-phosphate 3-phosphatidyltransferase (Pgs1, D4A5W8); Cardiolipin synthase (CMP-forming) (Crls1, Q5U2V5); Glycerol-3-phosphate dehydrogenase [NAD(+)] (Gpd1l, D3ZAP9); Glycerol-3-phosphate acyltransferase 2, mitochondrial (Gpat2, D3ZI76); 1-acylglycerol-3-phosphate O-acyltransferase 1

## Metabolites
CDP-DG(16:0/16:0); CDP-DG(22:5(7Z,10Z,13Z,16Z,19Z)/18:1(9Z)); CL(16:0/16:0/22:5(7Z,10Z,13Z,16Z,19Z)/18:1(9Z)); Coenzyme A; Cytidine monophosphate; Cytidine triphosphate; Dihydroxyacetone phosphate; Glycerol 3-phosphate; Hydrogen Ion; LPA(16:0/0:0); NAD; NADH; PA(16:0/16:0); PG(16:0/16:0); PGP(16:0/16:0); Palmityl-CoA; Phosphate; Pyrophosphate; Water